Organism: Saccharomyces cerevisiae S288C
Source: YMDB

## Reactions of these enzymes among the pathway's metabolites
1. PA(14:1(9Z)/14:1(9Z)) + Hydrogen Ion + Cytidine triphosphate => Pyrophosphate + CDP-DG(14:1(9Z)/14:1(9Z)); enzyme: Phosphatidate cytidylyltransferase (CDS1), Phosphatidate cytidylyltransferase, mitochondrial (TAM41)
2. CDP-DG(14:1(9Z)/14:1(9Z)) + Glycerol 3-phosphate => PGP(16:0/16:0) + Hydrogen Ion + Cytidine monophosphate; enzyme: CDP-diacylglycerol--glycerol-3-phosphate 3-phosphatidyltransferase (PGS1)
3. PGP(16:0/16:0) + water => phosphate + PG(16:0/16:0); enzyme: Phosphatidylglycerophosphatase GEP4, mitochondrial (GEP4)
4. PG(16:0/16:0) + CDP-DG(16:0/24:1(9Z)) => Cytidine monophosphate + Hydrogen Ion + CL(14:1(9Z)/14:1(9Z)/16:0/24:1(9Z)); enzyme: Cardiolipin synthase (CRD1)
5. CL(14:1(9Z)/14:1(9Z)/16:0/24:1(9Z)) => 1-MLCL(0:0/14:1(9Z)/14:1(9Z)/16:0); enzyme: Cld1p (N1P9W4)
6. 2-MLCL(14:1(9Z)/14:1(9Z)/16:0/0:0) => CL(14:1(9Z)/14:1(9Z)/16:0/24:1(9Z)); enzyme: Taz1p (N1NWI7)

## Proteins
Probable 1-acyl-sn-glycerol-3-phosphate acyltransferase (SLC1, YDL052C, P33333); Glycerol-3-phosphate O-acyltransferase 1 (GPT1, YBL011W, P32784); Glycerol-3-phosphate O-acyltransferase 2 (GPT2, YKR067W, P36148); Lysophospholipid acyltransferase (ALE1, YOR175C, Q08548); CDP-diacylglycerol--glycerol-3-phosphate 3-phosphatidyltransferase (PGS1, YCL004W, P25578); Phosphatidate cytidylyltransferase (CDS1, YBR029C, P38221); Cardiolipin synthase (CRD1, YDL142C, Q07560); Lipase 5 (TGL5, YOR081C, Q12043); Lipase 4 (TGL4, YKR089C, P36165); Phosphatidylglycerophosphatase GEP4, mitochondrial (GEP4, YHR100C, P38812); Taz1p (N1NWI7); Cld1p (N1P9W4); Mitochondrial distribution and morphology protein 35 (MDM35, YKL053C-A, O60200); Mitochondrial distribution and morphology protein 10 (MDM10, YAL010C, P18409); Maintenance of mitochondrial morphology protein 1 (MMM1, YLL006W, P41800); Mitochondrial distribution and morphology protein 34 (MDM34, YGL219C, P53083); Phosphatidate cytidylyltransferase, mitochondrial (TAM41, YGR046W, P53230); Protein UPS1, mitochondrial (UPS1, YLR193C, Q05776); Lysophosphatidic acid:oleoyl-CoA acyltransferase 1 (LOA1, YPR139C, Q06508); Mitochondrial distribution and morphology protein 12 (MDM12, YOL009C, Q92328)

## Metabolites
Coenzyme A; Glycerol 3-phosphate; Pyrophosphate; LPA(16:0/0:0); Cytidine triphosphate; Palmityl-CoA; Dihydroxyacetone phosphate; Cytidine monophosphate; NADPH; NADP; hexadec-2-enoyl-CoA; palmitoyl-CoA; hydron; water; phosphate; PA(16:0/16:1(9Z)); CL(14:1(9Z)/14:1(9Z)/16:0/24:1(9Z)); 1-MLCL(0:0/14:1(9Z)/14:1(9Z)/16:0); 2-MLCL(14:1(9Z)/14:1(9Z)/16:0/0:0); CDP-DG(14:1(9Z)/14:1(9Z)); CDP-DG(16:0/24:1(9Z)); PA(14:1(9Z)/14:1(9Z)); PGP(16:0/16:0); PG(16:0/16:0); Glycerone phosphate

Pathway: Cardiolipin Biosynthesis CL(14:1(9Z)/14:1(9Z)/16:0/24:1(9Z)) (PW010602)